A KEGG organism pathway
Organism: Sphingomonas sp. M1-B02 (Prokaryotes > Bacteria > Alphaproteobacteria > Sphingomonas)
The steps and any description are KEGG's general ones. This genome's genes are matched to them by orthology.
Only part of this genome's gene assignments is listed here.

Reactions:
  beta-Alanine => Pantothenate. ATP + (R)-Pantoate + beta-Alanine <=> AMP + Diphosphate + Pantothenate (R02473, EC 6.3.2.1). Catalysed by pantoate--beta-alanine ligase: panC (OKW87_09955).
  3-Aminopropanal => beta-Alanine. 3-Aminopropanal + NAD+ + H2O <=> beta-Alanine + NADH + H+ (R00904, EC 1.2.1.3). Catalysed by aldehyde dehydrogenase (NAD+): OKW87_16620.
  4-Aminobutyraldehyde => 4-Aminobutanoate. 4-Aminobutyraldehyde + NAD+ + H2O <=> 4-Aminobutanoate + NADH + H+ (R02549, EC 1.2.1.3). Catalysed by aldehyde dehydrogenase (NAD+): OKW87_16620.

Name of this pathway: beta-Alanine metabolism - Sphingomonas sp. M1-B02
KEGG pathway spmb00410
Class: Metabolism > Metabolism of other amino acids
